One subsystem of Lactobacillus delbrueckii subsp. bulgaricus ATCC 11842 = JCM 1002 (Tjmoutinho/Lactobacillus), a genome-scale metabolic model of Lactobacillus delbrueckii subsp. bulgaricus ATCC 11842 = JCM 1002: 48 reactions and 54 genes.
The model file names no subsystems; reactions are grouped by the subsystem or pathway that their identifiers have in BiGG, VMH, KEGG or MetaCyc, so a group may be only a fragment of its pathway.

1. guanosine-3',5'-bis(diphosphate) 3'-diphosphohydrolase, EC 3.1.7.2
   H2O + Guanosine 3',5'-bis(diphosphate) → PPi + GDP  (cytosol)
   Genes: 390333_._12_._peg_._2579 or 390333_._12_._peg_._2580 or 390333_._12_._peg_._2581

2. ATP:AMP phosphotransferase, EC 2.7.4.3
   ATP + AMP + H+ ⇌ 2 ADP  (cytosol)
   Genes: 390333_._12_._peg_._126

3. 2'-Deoxyguanosine 5'-triphosphate:oxydized-thioredoxin 2'-oxidoreductase, EC 1.17.4.2
   GTP + trdrd → H2O + dGTP + trdox  (cytosol)
   Genes: 390333_._12_._peg_._699 or 390333_._12_._peg_._700 or 390333_._12_._peg_._701

4. 5-phosphoribosylamine:diphosphate phospho-alpha-D-ribosyltransferase (glutamate-amidating), EC 2.4.2.14
   H2O + L-Glutamine + PRPP → PPi + L-Glutamate + H+ + 5-Phosphoribosylamine  (cytosol)
   Genes: 390333_._12_._peg_._1824 or 390333_._12_._peg_._1825

5. 5-Phospho-D-ribosylamine:glycine ligase (ADP-forming), EC 6.3.4.13
   ATP + Glycine + 5-Phosphoribosylamine → ADP + Phosphate + H+ + GAR  (cytosol)
   Genes: 390333_._12_._peg_._1819

6. 10-Formyltetrahydrofolate:5'-phosphoribosylglycinamide formyltransferase, EC 2.1.2.2
   10-Formyltetrahydrofolate + GAR ⇌ H+ + Tetrahydrofolate + N-Formyl-GAR  (cytosol)
   Genes: 390333_._12_._peg_._1821 or 390333_._12_._peg_._1821

7. 10-Formyltetrahydrofolate:5'-phosphoribosyl-5-amino-4-imidazolecarboxamide formyltransferase, EC 2.1.2.3
   10-Formyltetrahydrofolate + AICAR ⇌ Tetrahydrofolate + FAICAR  (cytosol)
   Genes: 390333_._12_._peg_._1820 and 390333_._12_._peg_._1820

8. IMP 1,2-hydrolase (decyclizing), EC 2.1.2.3, 3.5.4.10
   H2O + IMP ⇌ FAICAR  (cytosol)
   Genes: 390333_._12_._peg_._1820 and 390333_._12_._peg_._1820

9. 5'-Phosphoribosylformylglycinamide:L-glutamine amido-ligase (ADP-forming), EC 6.3.5.3
   H2O + ATP + L-Glutamine + N-Formyl-GAR → ADP + Phosphate + L-Glutamate + H+ + 5'-Phosphoribosylformylglycinamidine  (cytosol)
   Genes: (390333_._12_._peg_._1826 or 390333_._12_._peg_._1827) and 390333_._12_._peg_._1828 and 390333_._12_._peg_._1829

10. 2-(Formamido)-N1-(5-phosphoribosyl)acetamidine cyclo-ligase (ADP-forming), EC 6.3.3.1
   ATP + 5'-Phosphoribosylformylglycinamidine ⇌ ADP + Phosphate + H+ + AIR  (cytosol)
   Genes: (390333_._12_._peg_._1822 or 390333_._12_._peg_._1823) or (390333_._12_._peg_._1822 or 390333_._12_._peg_._1823)

11. Adenosine 5'-monophosphate phosphohydrolase, EC 3.1.3.5
   H2O + AMP → Phosphate + Adenosine  (cytosol)
   Genes: 390333_._12_._peg_._1074 or 390333_._12_._peg_._1075

12. Adenosine ribohydrolase, EC 3.2.2.1, 3.2.2.7, 3.2.2.8
   H2O + Adenosine ⇌ D-Ribose + Adenine  (cytosol)
   Genes: 390333_._12_._peg_._1961 or 390333_._12_._peg_._1962

13. Xanthosine ribohydrolase, EC 3.2.2.1, 3.2.2.8
   H2O + Xanthosine ⇌ D-Ribose + XAN  (cytosol)
   Genes: 390333_._12_._peg_._1961 or 390333_._12_._peg_._1962

14. Inosine ribohydrolase, EC 3.2.2.1, 3.2.2.2, 3.2.2.8
   H2O + Inosine ⇌ D-Ribose + HYXN  (cytosol)
   Genes: 390333_._12_._peg_._1961 or 390333_._12_._peg_._1962

15. Guanosine ribohydrolase, EC 3.2.2.1, 3.2.2.8
   H2O + Guanosine ⇌ D-Ribose + Guanine  (cytosol)
   Genes: 390333_._12_._peg_._1961 or 390333_._12_._peg_._1962

16. GMP:diphosphate 5-phospho-alpha-D-ribosyltransferase, EC 2.4.2.22, 2.4.2.7, 2.4.2.8
   PRPP + Guanine → PPi + H+ + GMP  (cytosol)
   Genes: 390333_._12_._peg_._290

17. inosine-5'-phosphate:NADP+ oxidoreductase (aminating), EC 1.6.6.8, 1.7.1.7
   NADPH + 2 H+ + GMP → NADP + NH3 + IMP  (cytosol)
   Genes: 390333_._12_._peg_._1355 or 390333_._12_._peg_._1356

18. IMP:L-aspartate ligase (GDP-forming), EC 6.3.4.4
   GTP + L-Aspartate + IMP → Phosphate + GDP + 2 H+ + Adenylosuccinate  (cytosol)
   Genes: 390333_._12_._peg_._1352 or 390333_._12_._peg_._1353 or 390333_._12_._peg_._1354

19. N6-(1,2-dicarboxyethyl)AMP AMP-lyase (fumarate-forming), EC 4.3.2.2
   Adenylosuccinate ⇌ AMP + Fumarate  (cytosol)
   Genes: 390333_._12_._peg_._1831 or 390333_._12_._peg_._1831

20. 1-(5'-Phosphoribosyl)-5-amino-4-(N-succinocarboxamide)-imidazole AMP-lyase, EC 4.3.2.2
   SAICAR ⇌ H+ + Fumarate + AICAR  (cytosol)
   Genes: 390333_._12_._peg_._1831 or 390333_._12_._peg_._1831

21. Inosine 5'-monophosphate phosphohydrolase, EC 3.1.3.5, 3.1.3.99
   H2O + IMP → Phosphate + Inosine  (cytosol)
   Genes: 390333_._12_._peg_._1074 or 390333_._12_._peg_._1075

22. IMP:NAD+ oxidoreductase, EC 1.1.1.205
   H2O + NAD + IMP ⇌ NADH + H+ + XMP  (cytosol)
   Genes: 390333_._12_._peg_._1362 or 390333_._12_._peg_._1363

23. Xanthosine 5'-phosphate phosphohydrolase, EC 3.1.3.5
   H2O + XMP → Phosphate + Xanthosine  (cytosol)
   Genes: 390333_._12_._peg_._1074 or 390333_._12_._peg_._1075

24. Guanosine 5'-monophosphate phosphohydrolase, EC 3.1.3.5
   H2O + GMP → Phosphate + Guanosine  (cytosol)
   Genes: 390333_._12_._peg_._1074 or 390333_._12_._peg_._1075

25. ATP:GMP phosphotransferase, EC 2.7.4.8
   ATP + H+ + GMP ⇌ ADP + GDP  (cytosol)
   Genes: (390333_._12_._peg_._2041 or 390333_._12_._peg_._2042) or (390333_._12_._peg_._2041 or 390333_._12_._peg_._2042)

26. Guanine aminohydrolase, EC 3.5.4.3
   H2O + H+ + Guanine → NH3 + XAN  (cytosol)
   Genes: 390333_._12_._peg_._2699

27. XMP:pyrophosphate phosphoribosyltransferase, EC 2.4.2.22, 2.4.2.8
   PRPP + XAN → PPi + H+ + XMP  (cytosol)
   Genes: 390333_._12_._peg_._290 or 390333_._12_._peg_._1361

28. IMP:diphosphate phospho-D-ribosyltransferase, EC 2.4.2.8
   PRPP + HYXN → PPi + H+ + IMP  (cytosol)
   Genes: 390333_._12_._peg_._290

29. Adenine aminohydrolase, EC 3.5.4.2
   H2O + H+ + Adenine → NH3 + HYXN  (cytosol)
   Genes: 390333_._12_._peg_._1709 or 390333_._12_._peg_._1710 or 390333_._12_._peg_._1711 or 390333_._12_._peg_._1712

30. AMP:diphosphate phospho-D-ribosyltransferase, EC 2.4.2.7, 2.4.2.8
   PRPP + Adenine → PPi + AMP + H+  (cytosol)
   Genes: 390333_._12_._peg_._932

31. ATP:adenosine 5'-phosphotransferase, EC 2.7.1.20, 2.7.1.74
   ATP + Adenosine ⇌ ADP + AMP + H+  (cytosol)
   Genes: 390333_._12_._peg_._1692

32. Adenosine aminohydrolase, EC 3.5.4.4
   H2O + H+ + Adenosine → NH3 + Inosine  (cytosol)
   Genes: 390333_._12_._peg_._2699

33. 1-(5-Phosphoribosyl)-5-amino-4-carboxyimidazole:L-aspartate ligase (ADP-forming), EC 6.3.2.6
   ATP + L-Aspartate + 5'-Phosphoribosyl-4-carboxy-5-aminoimidazole → ADP + Phosphate + H+ + SAICAR  (cytosol)
   Genes: 390333_._12_._peg_._1830 or (390333_._12_._peg_._1822 or 390333_._12_._peg_._1823)

34. ADPribose ribophosphohydrolase, EC 3.6.1.-, 3.6.1.13, 3.6.1.21
   H2O + ADPribose → AMP + 2 H+ + ribose-5-phosphate  (cytosol)
   Genes: 390333_._12_._peg_._591

35. ATP:GTP 3'-diphosphotransferase, EC 2.7.6.5
   ATP + GTP ⇌ AMP + 2 H+ + Guanosine 5'-triphosphate,3'-diphosphate  (cytosol)
   Genes: (390333_._12_._peg_._2579 or 390333_._12_._peg_._2580 or 390333_._12_._peg_._2581) or (390333_._12_._peg_._1259 or 390333_._12_._peg_._346)

36. ATP diphosphate-lyase (cyclizing; 3',5'-cyclic-AMP-forming), EC 4.6.1.1
   ATP → PPi + H+ + cAMP  (cytosol)
   Genes: 390333_._12_._peg_._345 or 390333_._12_._peg_._345

37. 2',3'-Cyclic AMP 3'-nucleotidohydrolase, EC 3.1.4.16
   H2O + 2',3'-Cyclic AMP → H+ + 3'-AMP  (cytosol)
   Genes: 390333_._12_._peg_._1974 or 390333_._12_._peg_._1975

38. 2',3'-Cyclic GMP 3'-nucleotidohydrolase, EC 3.1.4.16
   H2O + 2',3'-Cyclic GMP → H+ + Gp  (cytosol)
   Genes: 390333_._12_._peg_._1974 or 390333_._12_._peg_._1975

39. 5-Hydroxyisourate amidohydrolase, EC 3.5.2.17
   H2O + 5-Hydroxyisourate → H+ + 5-Hydroxy-2-oxo-4-ureido-2,5-dihydro-1H-imidazole-5-carboxylate  (cytosol)
   Genes: 390333_._12_._peg_._1614 or 390333_._12_._peg_._2473 or 390333_._12_._peg_._2474

40. rxn04457
   5-Hydroxy-2-oxo-4-ureido-2,5-dihydro-1H-imidazole-5-carboxylate → CO2 + (R)-Allantoin  (cytosol)

41. 2'-Deoxyadenosine 5'-triphosphate:oxydized-thioredoxin 2'-oxidoreductase, EC 1.17.4.2
   ATP + trdrd → H2O + dATP + trdox  (cytosol)
   Genes: 390333_._12_._peg_._699 or 390333_._12_._peg_._700 or 390333_._12_._peg_._701

42. 2'-Deoxyguanosine 5'-monophosphate phosphohydrolase, EC 3.1.3.5
   H2O + dGMP → Phosphate + Deoxyguanosine  (cytosol)
   Genes: 390333_._12_._peg_._1074 or 390333_._12_._peg_._1075

43. ATP:deoxyguanosine 5'-phosphotransferase, EC 2.7.1.113
   ATP + Deoxyguanosine ⇌ ADP + H+ + dGMP  (cytosol)
   Genes: ((390333_._12_._peg_._1729 or 390333_._12_._peg_._1730 or 390333_._12_._peg_._1731) and (390333_._12_._peg_._1729 or 390333_._12_._peg_._1730 or 390333_._12_._peg_._1731)) or (390333_._12_._peg_._1729 or 390333_._12_._peg_._1730 or 390333_._12_._peg_._1731)

44. ATP:(d)GMP phosphotransferase, EC 2.7.4.12, 2.7.4.8
   ATP + H+ + dGMP ⇌ ADP + dGDP  (cytosol)
   Genes: (390333_._12_._peg_._2041 or 390333_._12_._peg_._2042) or (390333_._12_._peg_._2041 or 390333_._12_._peg_._2042)

45. ATP:deoxyadenosine 5'-phosphotransferase, EC 2.7.1.76
   ATP + Deoxyadenosine ⇌ ADP + H+ + dAMP  (cytosol)
   Genes: (390333_._12_._peg_._1729 or 390333_._12_._peg_._1730 or 390333_._12_._peg_._1731) and (390333_._12_._peg_._1729 or 390333_._12_._peg_._1730 or 390333_._12_._peg_._1731)

46. ATP:dAMP phosphotransferase, EC 2.7.4.11, 2.7.4.3
   ATP + H+ + dAMP ⇌ ADP + dADP  (cytosol)
   Genes: 390333_._12_._peg_._126

47. 2'-Deoxyadenosine 5'-monophosphate phosphohydrolase, EC 3.1.3.5
   H2O + dAMP → Phosphate + Deoxyadenosine  (cytosol)
   Genes: 390333_._12_._peg_._1074 or 390333_._12_._peg_._1075

48. Deoxyadenosine aminohydrolase, EC 3.5.4.4
   H2O + H+ + Deoxyadenosine → NH3 + Deoxyinosine  (cytosol)
   Genes: 390333_._12_._peg_._2699

Subsystem: Purine metabolism